One subsystem of AGORA2 Streptococcus agalactiae str Gottschalk 1003A, a genome-scale metabolic model of Streptococcus agalactiae str Gottschalk 1003A, version 2.01: 26 reactions and 22 genes.

reaction | equation | compartment | EC | gene rule | PMID
alcophosphamide:NAD+ oxidoreductase | Aldophosphamide + H+ + NADH ⇌ Alcophosphamide + NAD+ | cytosol | - | SAG0194_RS112370 or SAG0194_RS112365 or QOR44_RS07990 [WP_001200719.1] or SAG0194_RS116585 | -
2-carboxybenzaldehyde dehydrogenase | H2O + NAD+ + o-Formylbenzoic acid ⇌ 2 H+ + NADH + Phthalate | cytosol | - | WP_000542446.1 or SAG0194_RS113320 | -
cis-3-Chloro-2-propene-1-ol:NAD+ oxidoreductase | cis-3-Chloro-2-propene-1-ol + NAD+ ⇌ cis-3-Chloroallyl aldehyde + H+ + NADH | cytosol | - | SAG0194_RS112370 or QOR44_RS07990 [WP_001200719.1] or SAG0194_RS112365 or SAG0194_RS116585 | -
Cyromazine hydrolase | Cyclopropylmelamine + H2O + H+ ⇌ N-Cyclopropylammeline + Ammonium | cytosol | - | SAG0194_RS112045 | -
N-Cyclopropylammeline Hydrolase | N-Cyclopropylammeline + H2O + H+ ⇌ N-Cyclopropylammelide + Ammonium | cytosol | - | SAG0194_RS112045 | -
N-Cyclopropylammelide Hydrolase | N-Cyclopropylammelide + H2O + H+ ⇌ Cyanuric acid + Cyclopropylamine | cytosol | - | SAG0194_RS112045 | -
Dichloromethane chloride-lyase (chloride-hydrolysing) | Dichloromethane + H2O ⇌ 2 Hydrochloric Acid + formaldehyde | cytosol | - | WP_000149079.1 or SAG0194_RS119770 | -
formaldehyde:NAD+ oxidoreductase (mycothiol-formylating) | formaldehyde + Mycothiol + NAD+ ⇌ H+ + NADH + S-Formylmycothiol | cytosol | - | WP_000542446.1 or SAG0194_RS113320 | -
5-deoxy-5-fluorocytidine aminohydrolase | 5-Deoxy-5-fluorocytidine + H2O + H+ ⇌ 5-Deoxy-5-fluorouridine + Ammonium | cytosol | - | SAG0194_RS121590 | -
N-Formimino-L-aspartate hydroxylase | N-Formimino-L-aspartate ⇌ H2O + Imidazolone acetate | cytosol | - | SAG0194_RS111630 | -
5-fluorouridine monophosphate:diphosphate phospho-alpha-D-ribosyl-transferase | 5-Fluorouracil + H+ + 5-Phospho-alpha-D-ribose 1-diphosphate ⇌ 5-Fluorouridine monophosphate + Diphosphate | cytosol | - | WP_000220683.1 or SAG0194_RS112505 | -
2-Hydroxy-cyclohexan-1-one amidohydrolase | epsilon-Caprolactam + H2O ⇌ 6-Aminohexanoate | cytosol | - | SAG0194_RS111630 | -
Trichloroethanol:NAD+ Oxidoreductase | Chloral Hydrate + H+ + NADH → Trichloroethanol + H2O + NAD+ | cytosol | 1.1.1.1 | SAG0194_RS116585 or SAG0194_RS112370 or QOR44_RS07990 [WP_001200719.1] or SAG0194_RS112365 | -
4-Hydroxymethylsalicylaldehyde: NAD+ Oxidoreductase | 2-Hydroxy-4-hydroxymethyl-benzaldehyde + H2O + NAD+ ⇌ 4-Hydroxymethylsalicylate + 2 H+ + NADH | cytosol | - | WP_000542446.1 or SAG0194_RS113320 | -
1-Hydroxy-2-naphthaldehyde: NAD+ Oxidoreductase | 1-Hydroxy-2-naphthaldehyde + H2O + NAD+ ⇌ 1-Hydroxy-2-naphthoate + 2 H+ + NADH | cytosol | - | WP_000542446.1 or SAG0194_RS113320 | -
4-hydroxy-5-phenyltetrahydro-1,3-oxazin-2-one:NAD+ oxidoreductase | 4-Hydroxy-5-phenyltetrahydro-1,3-oxazin-2-one + NAD+ ⇌ 5-Phenyl-1,3-oxazinane-2,4-dione + H+ + NADH | cytosol | - | SAG0194_RS116585 or SAG0194_RS112365 or QOR44_RS07990 [WP_001200719.1] or SAG0194_RS112370 | -
ATP:5-methyldeoxycytidine-5-phosphate phosphotransferase | ATP + Deoxy-5-methylcytidylate ⇌ 5-Methyldeoxycytidine diphosphate + ADP | cytosol | - | pyrH [WP_000433491.1] | -
3-Methylsalicylaldehyde: NAD+ Oxidoreductase | H2O + 2-Hydroxy-3-methylbenzaldehyde + NAD+ ⇌ 3-Methylsalicylate + 2 H+ + NADH | cytosol | - | SAG0194_RS113320 or WP_000542446.1 | -
1-Naphthaldehyde: NAD+ Oxidoreductase | 1-Naphthaldehyde + H2O + NAD+ ⇌ alpha-Naphthoic acid + 2 H+ + NADH | cytosol | - | WP_000542446.1 or SAG0194_RS113320 | -
2-Naphthaldehyde: NAD+ Oxidoreductase | 2-Naphthaldehyde + H2O + NAD+ ⇌ beta-Naphthoic acid + 2 H+ + NADH | cytosol | - | WP_000542446.1 or SAG0194_RS113320 | -
2-phenyl-1,3-propanediol monocarbamate:NAD+ oxidoreductase | 2-Phenyl-1,3-propanediol monocarbamate + NAD+ ⇌ 3-Carbamoyl-2-phenylpropionaldehyde + H+ + NADH | cytosol | - | SAG0194_RS112370 or QOR44_RS07990 [WP_001200719.1] or SAG0194_RS112365 or SAG0194_RS116585 | -
ATP:streptomycin 6-phosphotransferase | ATP + Streptomycin ⇌ ADP + Streptomycin 6-phosphate | cytosol | - | SAG0194_RS119210 or WP_000909526.1 | -
Triacetolactone lactonohydrolase | H2O + Triacetate lactone ⇌ Triacetate | cytosol | - | SAG0194_RS112430 | -
trans-3-Chloro-2-propene-1-ol:NAD+ oxidoreductase | NAD+ + trans-3-Chloro-2-propene-1-ol ⇌ H+ + NADH + trans-3-Chloroallyl aldehyde | cytosol | - | SAG0194_RS112370 or QOR44_RS07990 [WP_001200719.1] or SAG0194_RS112365 or SAG0194_RS116585 | -
6-thioinosine 5-monophosphate:NAD+ oxidoreductase | 6-Thioinosine 5-monophosphate + H2O + NAD+ ⇌ 6-Thioxanthine 5-monophosphate + H+ + NADH | cytosol | - | guaB [WP_000073440.1] | -
ATP:viomycin O-phosphotransferase | ATP + Viomycin ⇌ ADP + H+ + O-Phosphoviomycin | cytosol | - | SAG0194_RS112655 or WP_000744293.1 or WP_000833757.1 or WP_000177413.1 | -

Subsystem: Xenobiotics metabolism